# Cardiolipin Biosynthesis CL(i-12:0/i-14:0/i-16:0/i-14:0) (SMP0051897, PW052805)

Organism: Homo sapiens
Category: Disease

## Description
Cardiolipin (CL) is an important component of the inner mitochondrial membrane where it constitutes about 20% of the total lipid composition. It is essential for the optimal function of numerous enzymes that are involved in mitochondrial energy metabolism. (Wikipedia) Cardiolipin biosynthesis occurs mainly in the mitochondria, but there also exists an alternative synthesis route for CDP-diacylglycerol that takes place in the endoplasmic reticulum. This second route may supplement this pathway. All membrane-localized enzymes are coloured dark green in the image. First, dihydroxyacetone phosphate (or glycerone phosphate) from glycolysis is used by the cytosolic enzyme glycerol-3-phosphate dehydrogenase [NAD(+)] to synthesize sn-glycerol 3-phosphate. Second, the mitochondrial outer membrane enzyme glycerol-3-phosphate acyltransferase esterifies an acyl-group to the sn-1 position of sn-glycerol 3-phosphate to form 1-acyl-sn-glycerol 3-phosphate (lysophosphatidic acid or LPA). Third, the enzyme 1-acyl-sn-glycerol-3-phosphate acyltransferase converts LPA into phosphatidic acid (PA or 1,2-diacyl-sn-glycerol 3-phosphate) by esterifying an acyl-group to the sn-2 position of the glycerol backbone. PA is then transferred to the inner mitochondrial membrane to continue cardiolipin synthesis. Fourth, magnesium-dependent phosphatidate cytidylyltransferase catalyzes the conversion of PA into CDP-diacylglycerol. Fifth, CDP-diacylglycerol--glycerol-3-phosphate 3-phosphatidyltransferase synthesizes phosphatidylglycerophosphate (PGP). Sixth, phosphatidylglycerophosphatase and protein-tyrosine phosphatase dephosphorylates PGP to form phosphatidylglycerol (PG). Last, cardiolipin synthase catalyzes the synthesis of cardiolipin by transferring a phosphatidyl group from a second CDP-diacylglycerol to PG. It requires a divalent metal cation cofactor. Newly synthesized cardiolipins undergo remodeling, a process carried out by the enzyme tafazzin. A mutated tafazzin gene disrupts this post-synthetic remodeling and causes Barth syndrome (BTHS), an X-linked human disease (PMID: 16973164). BTHS patients seem to lack acyl specificity and consequently, many potential cardiolipin species can exist (PMID: 16226238).

## Proteins
Phosphatidate cytidylyltransferase 2 (CDS2, O95674); Cardiolipin synthase (CRLS1, Q9UJA2); CDP-diacylglycerol--glycerol-3-phosphate 3-phosphatidyltransferase, mitochondrial (PGS1, Q32NB8); Glycerol-3-phosphate acyltransferase 1, mitochondrial (GPAM, Q9HCL2); Glycerol-3-phosphate dehydrogenase [NAD(+)], cytoplasmic (GPD1, P21695); Phosphatidylglycerophosphatase and protein-tyrosine phosphatase 1 (PTPMT1, Q8WUK0); 1-acyl-sn-glycerol-3-phosphate acyltransferase epsilon (AGPAT5, Q9NUQ2)

## Metabolites
CDP-DG(i-12:0/i-14:0); CDP-DG(i-16:0/i-14:0); CL(i-12:0/i-14:0/i-16:0/i-14:0); Coenzyme A; Cytidine monophosphate; Cytidine triphosphate; Dihydroxyacetone phosphate; Glycerol 3-phosphate; Hydrogen Ion; Isododecanoyl-CoA; Isotetradecanoyl-CoA; LPA(i-12:0/0:0); NAD; NADH; PA(i-12:0/i-14:0); PG(i-12:0/i-14:0); PGP(i-12:0/i-14:0); Phosphate; Pyrophosphate; Water

## Reactions and transport
1. NADH + Dihydroxyacetone phosphate + Hydrogen Ion => NAD + Glycerol 3-phosphate; catalysed by Glycerol-3-phosphate dehydrogenase [NAD(+)], cytoplasmic (GPD1)
2. Isododecanoyl-CoA + Glycerol 3-phosphate => Coenzyme A + LPA(i-12:0/0:0); catalysed by Glycerol-3-phosphate acyltransferase 1, mitochondrial (GPAM)
3. LPA(i-12:0/0:0) + Isotetradecanoyl-CoA => Coenzyme A + PA(i-12:0/i-14:0); catalysed by 1-acyl-sn-glycerol-3-phosphate acyltransferase epsilon (AGPAT5)
4. PA(i-12:0/i-14:0) + Cytidine triphosphate => Pyrophosphate + CDP-DG(i-12:0/i-14:0); catalysed by Phosphatidate cytidylyltransferase 2 (CDS2); EC 2.7.7.41
5. Glycerol 3-phosphate + CDP-DG(i-12:0/i-14:0) => Cytidine monophosphate + PGP(i-12:0/i-14:0); catalysed by CDP-diacylglycerol--glycerol-3-phosphate 3-phosphatidyltransferase, mitochondrial (PGS1); EC 2.7.8.5
6. PGP(i-12:0/i-14:0) + Water => PG(i-12:0/i-14:0) + Phosphate; catalysed by Phosphatidylglycerophosphatase and protein-tyrosine phosphatase 1 (PTPMT1)
7. CDP-DG(i-16:0/i-14:0) + PG(i-12:0/i-14:0) => Cytidine monophosphate + CL(i-12:0/i-14:0/i-16:0/i-14:0); catalysed by Cardiolipin synthase (CRLS1)

## Linked pathways
Glycolysis via Dihydroxyacetone phosphate

## References
PMID 16678169, PMID 21173190, PMID 22409430, PMID 18238778, PMID 16460752, PMID 24549054, PMID 7772607, PMID 14702039, PMID 17974005